A KEGG organism pathway
Organism: Tessaracoccus palaemonis (Prokaryotes > Bacteria > Actinomycetota > Tessaracoccus)
Projected from a reference pathway through KEGG orthologs, so not all of it need apply to this organism.
Only part of this genome's gene assignments is listed here. (part 3 of 5)

## Reaction sequence 46 (genes listed for only part of it)
1. Acetyl-CoA <=> Malonyl-CoA. ATP + Acetyl-CoA + HCO3- <=> ADP + Orthophosphate + Malonyl-CoA (R00742, EC 6.4.1.2). Catalysed by acetyl-CoA/propionyl-CoA/long-chain acyl-CoA carboxylase, biotin carboxylase, biotin carboxyl carrier protein: KDB89_04140.
2. Malonyl-CoA <=> Malonyl-[acyl-carrier protein]. Malonyl-CoA + Acyl-carrier protein <=> CoA + Malonyl-[acyl-carrier protein] (R01626, EC 2.3.1.39). Catalysed by [acyl-carrier-protein] S-malonyltransferase: KDB89_08140.
3. From the substrate of step 1: Acetyl-CoA <=> Acetyl-[acyl-carrier protein]. Reaction R01624.
4. Acetyl-[acyl-carrier protein] + Malonyl-[acyl-carrier protein] <=> Acetoacetyl-[acp]. Acetyl-[acyl-carrier protein] + Malonyl-[acyl-carrier protein] <=> Acetoacetyl-[acp] + CO2 + Acyl-carrier protein (R04355, EC 2.3.1.179). Catalysed by 3-oxoacyl-[acyl-carrier-protein] synthase II: KDB89_08155.
Alternative to steps 3-4: Acetyl-CoA + Malonyl-[acyl-carrier protein] <=> Acetoacetyl-[acp]. Acetyl-CoA + Malonyl-[acyl-carrier protein] <=> Acetoacetyl-[acp] + CoA + CO2 (R10707, EC 2.3.1.180). Catalysed by 3-oxoacyl-[acyl-carrier-protein] synthase III: KDB89_08145.

## Reaction sequence 47 (genes listed for only part of it)
1. GTP <=> (8S)-3',8-Cyclo-7,8-dihydroguanosine 5'-triphosphate. GTP + S-Adenosyl-L-methionine + Reduced acceptor <=> (8S)-3',8-Cyclo-7,8-dihydroguanosine 5'-triphosphate + 5'-Deoxyadenosine + L-Methionine + Acceptor (R09394, EC 4.1.99.22). Catalysed by GTP 3',8-cyclase: moaA (KDB89_11120).
2. (8S)-3',8-Cyclo-7,8-dihydroguanosine 5'-triphosphate <=> Precursor Z. (8S)-3',8-Cyclo-7,8-dihydroguanosine 5'-triphosphate + H2O <=> Precursor Z + Diphosphate (R11372, EC 4.6.1.17). Catalysed by cyclic pyranopterin monophosphate synthase: moaC (KDB89_11060).
3. Precursor Z <=> Molybdopterin. Precursor Z + 2 Thiocarboxy-[sulfur-carrier protein] <=> Molybdopterin + 2 Sulfur-carrier protein (R09395, EC 2.8.1.12). Catalysed by molybdopterin synthase catalytic subunit: KDB89_11075.
4. Molybdopterin <=> Adenylated molybdopterin. Reaction R09726.
5. Adenylated molybdopterin <=> Molybdoenzyme molybdenum cofactor. Adenylated molybdopterin + Molybdate <=> Molybdoenzyme molybdenum cofactor + AMP + H2O (R09735, EC 2.10.1.1). Catalysed by molybdopterin molybdotransferase: KDB89_11065.

## Reaction sequence 48 (genes listed for only part of it)
1. AMP <=> IMP. Reaction R00181.
2. IMP <=> Inosine. IMP + H2O <=> Inosine + Orthophosphate (R01126, EC 3.1.3.5). Catalysed by 5'-nucleotidase: KDB89_00855.
3. From the substrate of step 1: AMP <=> Adenosine. AMP + H2O <=> Adenosine + Orthophosphate (R00183, EC 3.1.3.5). Catalysed by 5'-nucleotidase: KDB89_00855.
4. Adenosine <=> Inosine. Adenosine + H2O <=> Inosine + Ammonia (R01560, EC 3.5.4.4). Catalysed by adenosine deaminase: KDB89_04050.
5. Inosine <=> Hypoxanthine. Inosine + Orthophosphate <=> Hypoxanthine + alpha-D-Ribose 1-phosphate (R01863, EC 2.4.2.1). Catalysed by purine-nucleoside phosphorylase: KDB89_04110; purine-nucleoside phosphorylase: KDB89_10570.
6. Hypoxanthine <=> Xanthine. Reaction R01768 or R01769.
7. Xanthine <=> Urate. Reaction R02103 or R02107.

## Reaction sequence 49 (genes listed for only part of it)
1. Tetrahydrofolate <=> 5,10-Methylenetetrahydrofolate. 5,10-Methylenetetrahydrofolate + Glycine + H2O <=> Tetrahydrofolate + L-Serine (R00945, EC 2.1.2.1). Catalysed by glycine hydroxymethyltransferase: KDB89_02345.
2. 5,10-Methylenetetrahydrofolate <=> 5,10-Methenyltetrahydrofolate. 5,10-Methylenetetrahydrofolate + NADP+ <=> 5,10-Methenyltetrahydrofolate + NADPH (R01220, EC 1.5.1.5). Catalysed by methylenetetrahydrofolate dehydrogenase (NADP+) / methenyltetrahydrofolate cyclohydrolase: KDB89_03980.
3. 5,10-Methenyltetrahydrofolate <=> 10-Formyltetrahydrofolate. 5,10-Methenyltetrahydrofolate + H2O <=> 10-Formyltetrahydrofolate + H+ (R01655, EC 3.5.4.9). Catalysed by methylenetetrahydrofolate dehydrogenase (NADP+) / methenyltetrahydrofolate cyclohydrolase: KDB89_03980.
4. 10-Formyltetrahydrofolate <=> Tetrahydrofolate. Reaction R00943.

## Reaction sequence 50
1. Propanoyl-CoA <=> (S)-Methylmalonyl-CoA. ATP + Propanoyl-CoA + HCO3- <=> ADP + Orthophosphate + (S)-Methylmalonyl-CoA (R01859, EC 6.4.1.3). Catalysed by acetyl-CoA/propionyl-CoA/long-chain acyl-CoA carboxylase, biotin carboxylase, biotin carboxyl carrier protein: KDB89_04140; propionyl-CoA/long-chain acyl-CoA carboxylase carboxyl transferase subunit: KDB89_04170.
2. (S)-Methylmalonyl-CoA <=> (R)-Methylmalonyl-CoA. (R)-Methylmalonyl-CoA <=> (S)-Methylmalonyl-CoA (R02765, EC 5.1.99.1). Catalysed by methylmalonyl-CoA/ethylmalonyl-CoA epimerase: mce (KDB89_06420).
3. (R)-Methylmalonyl-CoA <=> Succinyl-CoA (R00833, EC 5.4.99.2). Catalysed by methylmalonyl-CoA mutase: mutA (KDB89_12680), scpA (KDB89_12685).

## Reaction sequence 51 (genes listed for only part of it)
1. Sulfate <=> Adenylyl sulfate. ATP + Sulfate <=> Diphosphate + Adenylyl sulfate (R00529, EC 2.7.7.4). Catalysed by sulfate adenylyltransferase subunit 1: KDB89_11250; sulfate adenylyltransferase subunit 2: cysD (KDB89_11255).
2. Adenylyl sulfate <=> 3'-Phosphoadenylyl sulfate. Reaction R00509.
3. 3'-Phosphoadenylyl sulfate <=> Sulfite. Thioredoxin + 3'-Phosphoadenylyl sulfate <=> Thioredoxin disulfide + Sulfite + Adenosine 3',5'-bisphosphate (R02021, EC 1.8.4.8). Catalysed by phosphoadenosine phosphosulfate reductase: KDB89_11260.
4. Sulfite <=> Hydrogen sulfide. Hydrogen sulfide + 6 Oxidized ferredoxin + 3 H2O <=> Sulfite + 6 Reduced ferredoxin + 6 H+ (R00859, EC 1.8.7.1). Catalysed by sulfite reductase (ferredoxin): KDB89_11270.

## Reaction sequence 52 (genes listed for only part of it)
1. Pyruvate <=> (R)-2-Methylmalate. Reaction R07399.
2. (R)-2-Methylmalate <=> 2-Methylmaleate. (R)-2-Methylmalate <=> 2-Methylmaleate + H2O (R03896, EC 4.2.1.35). Catalysed by 3-isopropylmalate/(R)-2-methylmalate dehydratase large subunit: leuC; 3-isopropylmalate/(R)-2-methylmalate dehydratase small subunit: leuD.
3. 2-Methylmaleate <=> D-erythro-3-Methylmalate. 2-Methylmaleate + H2O <=> D-erythro-3-Methylmalate (R03898, EC 4.2.1.35). Catalysed by 3-isopropylmalate/(R)-2-methylmalate dehydratase large subunit: leuC; 3-isopropylmalate/(R)-2-methylmalate dehydratase small subunit: leuD.
4. D-erythro-3-Methylmalate <=> 2-Oxobutanoate. 2-Oxobutanoate + CO2 + NADH + H+ <=> D-erythro-3-Methylmalate + NAD+ (R00994, EC 1.1.1.85). Catalysed by 3-isopropylmalate dehydrogenase: KDB89_05545.

## Reaction sequence 53 (genes listed for only part of it)
1. D-Glucose 1-phosphate <=> ADP-glucose. ATP + D-Glucose 1-phosphate <=> Diphosphate + ADP-glucose (R00948, EC 2.7.7.27). Catalysed by glucose-1-phosphate adenylyltransferase: glgC (KDB89_03515).
2. ADP-glucose <=> Amylose. Reaction R02421.
3. Amylose <=> Starch (R02110, EC 2.4.1.18). Catalysed by 1,4-alpha-glucan branching enzyme: glgB (KDB89_06455).
4. Starch <=> Maltodextrin. Starch + n H2O <=> (n+1) Maltodextrin (R11261, EC 3.2.1.68). Catalysed by isoamylase: glgX (KDB89_06470).
5. Maltodextrin <=> 1-alpha-D-[(1->4)-alpha-D-Glucosyl](n-1)-alpha-D-glucopyranoside. Reaction R01824.
6. 1-alpha-D-[(1->4)-alpha-D-Glucosyl](n-1)-alpha-D-glucopyranoside <=> alpha,alpha-Trehalose. Reaction R11256.

## Reaction sequence 54 (genes listed for only part of it)
1. L-Methionine <=> S-Adenosyl-L-methionine. Orthophosphate + Diphosphate + S-Adenosyl-L-methionine <=> ATP + L-Methionine + H2O (R00177, EC 2.5.1.6). Catalysed by S-adenosylmethionine synthetase: metK (KDB89_06930).
2. S-Adenosyl-L-methionine <=> S-Adenosyl-L-homocysteine. Reaction R04858.
3. S-Adenosyl-L-homocysteine <=> L-Homocysteine. S-Adenosyl-L-homocysteine + H2O <=> Adenosine + L-Homocysteine (R00192, EC 3.13.2.1). Catalysed by adenosylhomocysteinase: ahcY (KDB89_04285).
4. L-Serine + L-Homocysteine <=> L-Cystathionine. Reaction R01290.

## Reaction sequence 55 (genes listed for only part of it)
1. Nitrate <=> Nitrite. Nitrite + Acceptor + H2O <=> Nitrate + Reduced acceptor (R00798, EC 1.7.99.-). Catalysed by nitrate reductase / nitrite oxidoreductase, alpha subunit: KDB89_11105; nitrate reductase / nitrite oxidoreductase, beta subunit: narH (KDB89_11100); nitrate reductase gamma subunit: narI (KDB89_11090). Alternatively: Nitrate + Hydroquinone <=> Nitrite + Quinone + H2O (R09497, EC 1.7.5.1). Catalysed by nitrate reductase / nitrite oxidoreductase, alpha subunit: KDB89_11105; nitrate reductase / nitrite oxidoreductase, beta subunit: narH; nitrate reductase gamma subunit: narI.
2. Nitrite <=> Ammonia. Reaction R00787 or R05712.

## Reaction sequence 56
1. Starch <=> D-Glucose 1-phosphate. Starch + Orthophosphate <=> Amylose + D-Glucose 1-phosphate (R02111, EC 2.4.1.1). Catalysed by glycogen phosphorylase: KDB89_01835; 4-alpha-glucanotransferase: malQ (KDB89_04310).
2. D-Glucose 1-phosphate <=> D-Glucose 6-phosphate (R08639, EC 5.4.2.2). Catalysed by phosphoglucomutase: pgm.

## Reaction sequence 57 (genes listed for only part of it)
1. GMP <=> Guanosine. GMP + H2O <=> Guanosine + Orthophosphate (R01227, EC 3.1.3.5). Catalysed by 5'-nucleotidase: KDB89_00855.
2. Guanosine <=> Guanine. Guanosine + Orthophosphate <=> Guanine + alpha-D-Ribose 1-phosphate (R02147, EC 2.4.2.1). Catalysed by purine-nucleoside phosphorylase: KDB89_04110; purine-nucleoside phosphorylase: KDB89_10570.
3. Guanine <=> Xanthine. Reaction R01676.
4. Xanthine <=> Urate. Reaction R02103 or R02107.

## Further reactions
Acetoacetyl-[acp] <=> (3R)-3-Hydroxybutanoyl-[acyl-carrier protein]. (3R)-3-Hydroxybutanoyl-[acyl-carrier protein] + NADP+ <=> Acetoacetyl-[acp] + NADPH + H+ (R04533, EC 1.1.1.100). Catalysed by 3-oxoacyl-[acyl-carrier protein] reductase: fabG (KDB89_09135), KDB89_11345.
Butyryl-[acp] + Malonyl-[acyl-carrier protein] <=> 3-Oxohexanoyl-[acp]. Butyryl-[acp] + Malonyl-[acyl-carrier protein] <=> 3-Oxohexanoyl-[acp] + CO2 + Acyl-carrier protein (R04952, EC 2.3.1.179). Catalysed by 3-oxoacyl-[acyl-carrier-protein] synthase II: KDB89_08155.
3-Oxohexanoyl-[acp] <=> (3R)-3-Hydroxyhexanoyl-[acyl-carrier protein]. (3R)-3-Hydroxyhexanoyl-[acyl-carrier protein] + NADP+ <=> 3-Oxohexanoyl-[acp] + NADPH + H+ (R04953, EC 1.1.1.100). Catalysed by 3-oxoacyl-[acyl-carrier protein] reductase: fabG, KDB89_11345.
Hexanoyl-[acp] + Malonyl-[acyl-carrier protein] <=> 3-Oxooctanoyl-[acp]. Hexanoyl-[acp] + Malonyl-[acyl-carrier protein] <=> 3-Oxooctanoyl-[acp] + CO2 + Acyl-carrier protein (R04957, EC 2.3.1.179). Catalysed by 3-oxoacyl-[acyl-carrier-protein] synthase II: KDB89_08155.
3-Oxooctanoyl-[acp] <=> (3R)-3-Hydroxyoctanoyl-[acyl-carrier protein]. (3R)-3-Hydroxyoctanoyl-[acyl-carrier protein] + NADP+ <=> 3-Oxooctanoyl-[acp] + NADPH + H+ (R04536, EC 1.1.1.100). Catalysed by 3-oxoacyl-[acyl-carrier protein] reductase: fabG, KDB89_11345.
Octanoyl-[acp] + Malonyl-[acyl-carrier protein] <=> 3-Oxodecanoyl-[acp]. Octanoyl-[acp] + Malonyl-[acyl-carrier protein] <=> 3-Oxodecanoyl-[acp] + CO2 + Acyl-carrier protein (R04960, EC 2.3.1.179). Catalysed by 3-oxoacyl-[acyl-carrier-protein] synthase II: KDB89_08155.
3-Oxodecanoyl-[acp] <=> (3R)-3-Hydroxydecanoyl-[acyl-carrier protein]. (3R)-3-Hydroxydecanoyl-[acyl-carrier protein] + NADP+ <=> 3-Oxodecanoyl-[acp] + NADPH (R04534, EC 1.1.1.100). Catalysed by 3-oxoacyl-[acyl-carrier protein] reductase: fabG, KDB89_11345.
Decanoyl-[acp] + Malonyl-[acyl-carrier protein] <=> 3-Oxododecanoyl-[acp]. Decanoyl-[acp] + Malonyl-[acyl-carrier protein] <=> 3-Oxododecanoyl-[acp] + CO2 + Acyl-carrier protein (R04963, EC 2.3.1.179). Catalysed by 3-oxoacyl-[acyl-carrier-protein] synthase II: KDB89_08155.
3-Oxododecanoyl-[acp] <=> (3R)-3-Hydroxydodecanoyl-[acyl-carrier protein]. (3R)-3-Hydroxydodecanoyl-[acyl-carrier protein] + NADP+ <=> 3-Oxododecanoyl-[acp] + NADPH + H+ (R04964, EC 1.1.1.100). Catalysed by 3-oxoacyl-[acyl-carrier protein] reductase: fabG, KDB89_11345.
Dodecanoyl-[acyl-carrier protein] + Malonyl-[acyl-carrier protein] <=> 3-Oxotetradecanoyl-[acp]. Dodecanoyl-[acyl-carrier protein] + Malonyl-[acyl-carrier protein] <=> 3-Oxotetradecanoyl-[acp] + CO2 + Acyl-carrier protein (R04726, EC 2.3.1.179). Catalysed by 3-oxoacyl-[acyl-carrier-protein] synthase II: KDB89_08155.
3-Oxotetradecanoyl-[acp] <=> (3R)-3-Hydroxytetradecanoyl-[acyl-carrier protein]. (3R)-3-Hydroxytetradecanoyl-[acyl-carrier protein] + NADP+ <=> 3-Oxotetradecanoyl-[acp] + NADPH + H+ (R04566, EC 1.1.1.100). Catalysed by 3-oxoacyl-[acyl-carrier protein] reductase: fabG, KDB89_11345.
Tetradecanoyl-[acp] + Malonyl-[acyl-carrier protein] <=> 3-Oxohexadecanoyl-[acp]. Tetradecanoyl-[acp] + Malonyl-[acyl-carrier protein] <=> 3-Oxohexadecanoyl-[acp] + CO2 + Acyl-carrier protein (R04968, EC 2.3.1.179). Catalysed by 3-oxoacyl-[acyl-carrier-protein] synthase II: KDB89_08155.
3-Oxohexadecanoyl-[acp] <=> (3R)-3-Hydroxypalmitoyl-[acyl-carrier protein]. (3R)-3-Hydroxypalmitoyl-[acyl-carrier protein] + NADP+ <=> 3-Oxohexadecanoyl-[acp] + NADPH + H+ (R04543, EC 1.1.1.100). Catalysed by 3-oxoacyl-[acyl-carrier protein] reductase: fabG, KDB89_11345.
Palmitoyl-CoA <=> trans-Hexadec-2-enoyl-CoA. Palmitoyl-CoA + FAD <=> trans-Hexadec-2-enoyl-CoA + FADH2 (R01279, EC 1.3.3.6). Catalysed by acyl-CoA oxidase: KDB89_11360.
Tetradecanoyl-CoA <=> trans-Tetradec-2-enoyl-CoA. Tetradecanoyl-CoA + FAD <=> trans-Tetradec-2-enoyl-CoA + FADH2 (R03990, EC 1.3.3.6). Catalysed by acyl-CoA oxidase: KDB89_11360.
Lauroyl-CoA <=> 2-trans-Dodecenoyl-CoA. Lauroyl-CoA + FAD <=> 2-trans-Dodecenoyl-CoA + FADH2 (R03857, EC 1.3.3.6). Catalysed by acyl-CoA oxidase: KDB89_11360.
Decanoyl-CoA <=> trans-Dec-2-enoyl-CoA. Decanoyl-CoA + FAD <=> trans-Dec-2-enoyl-CoA + FADH2 (R04754, EC 1.3.3.6). Catalysed by acyl-CoA oxidase: KDB89_11360.
Octanoyl-CoA <=> trans-Oct-2-enoyl-CoA. Octanoyl-CoA + FAD <=> trans-Oct-2-enoyl-CoA + FADH2 (R03777, EC 1.3.3.6). Catalysed by acyl-CoA oxidase: KDB89_11360.
Hexanoyl-CoA <=> trans-Hex-2-enoyl-CoA. Hexanoyl-CoA + FAD <=> trans-Hex-2-enoyl-CoA + FADH2 (R04751, EC 1.3.3.6). Catalysed by acyl-CoA oxidase: KDB89_11360.
3-Oxohexanoyl-CoA <=> Butanoyl-CoA + Acetyl-CoA. Acetyl-CoA + Butanoyl-CoA <=> CoA + 3-Oxohexanoyl-CoA (R01177, EC 2.3.1.9). Catalysed by acetyl-CoA C-acetyltransferase: KDB89_11350.
Butanoyl-CoA <=> Crotonoyl-CoA. Butanoyl-CoA + FAD <=> FADH2 + Crotonoyl-CoA (R01175, EC 1.3.3.6). Catalysed by acyl-CoA oxidase: KDB89_11360.
Acetoacetyl-CoA <=> Acetyl-CoA. 2 Acetyl-CoA <=> CoA + Acetoacetyl-CoA (R00238, EC 2.3.1.9). Catalysed by acetyl-CoA C-acetyltransferase: KDB89_11350.
Long-chain trans-2-enoyl-[acyl-carrier protein] => Long-chain acyl-[acyl-carrier protein]. Long-chain acyl-[acyl-carrier protein] + NAD+ <=> Long-chain trans-2-enoyl-[acyl-carrier protein] + NADH + H+ (R13261, EC 1.3.1.118). Catalysed by meromycolic acid enoyl-[acyl-carrier protein] reductase: fabI (KDB89_09130).
Very-long-chain trans-2-enoyl-[acyl-carrier protein] => Very-long-chain acyl-[acyl-carrier protein]. Very-long-chain acyl-[acyl-carrier protein] + NAD+ <=> Very-long-chain trans-2-enoyl-[acyl-carrier protein] + NADH + H+ (R13265, EC 1.3.1.118). Catalysed by meromycolic acid enoyl-[acyl-carrier protein] reductase: fabI.
Ultra-long-chain mono-unsaturated trans-2-enoyl-[acyl-carrier protein] <=> Ultra-long-chain mono-unsaturated acyl-[acyl-carrier protein]. Ultra-long-chain mono-unsaturated acyl-[acyl-carrier protein] + NAD+ <=> Ultra-long-chain mono-unsaturated trans-2-enoyl-[acyl-carrier protein] + NADH + H+ (R13269, EC 1.3.1.118). Catalysed by meromycolic acid enoyl-[acyl-carrier protein] reductase: fabI.
Ultra-long-chain di-unsaturated trans-2-enoyl-[acyl-carrier protein] <=> Ultra-long-chain di-unsaturated acyl-[acyl-carrier protein]. Ultra-long-chain di-unsaturated acyl-[acyl-carrier protein] + NAD+ <=> Ultra-long-chain di-unsaturated trans-2-enoyl-[acyl-carrier protein] + NADH + H+ (R13273, EC 1.3.1.118). Catalysed by meromycolic acid enoyl-[acyl-carrier protein] reductase: fabI.
Succinate semialdehyde <=> 4-Hydroxybutanoic acid. 4-Hydroxybutanoic acid + NADP+ <=> Succinate semialdehyde + H+ + NADPH (R09281, EC 1.1.1.-). Catalysed by succinate semialdehyde reductase (NADPH): KDB89_14095.
Catechol <=> 2-Hydroxymuconate semialdehyde. Catechol + Oxygen <=> 2-Hydroxymuconate semialdehyde (R00816, EC 1.13.11.2). Catalysed by catechol 2,3-dioxygenase: KDB89_12800.
4-Methylcatechol <=> 2-Hydroxy-5-methyl-cis,cis-muconic semialdehyde. 4-Methylcatechol + Oxygen <=> 2-Hydroxy-5-methyl-cis,cis-muconic semialdehyde (R05295, EC 1.13.11.2). Catalysed by catechol 2,3-dioxygenase: KDB89_12800.
Propanal <=> Propanoyl-CoA. Propanal + NAD+ + CoA <=> Propanoyl-CoA + NADH + H+ (R09097, EC 1.2.1.87). Catalysed by propionaldehyde dehydrogenase: KDB89_01955.
OPC8-CoA <=> trans-2-Enoyl-OPC8-CoA. OPC8-CoA + FAD <=> trans-2-Enoyl-OPC8-CoA + FADH2 (R07888, EC 1.3.3.6). Catalysed by acyl-CoA oxidase: KDB89_11360.
OPC6-CoA <=> trans-2-Enoyl-OPC6-CoA. OPC6-CoA + FAD <=> trans-2-Enoyl-OPC6-CoA + FADH2 (R07892, EC 1.3.3.6). Catalysed by acyl-CoA oxidase: KDB89_11360.
OPC4-CoA <=> trans-2-Enoyl-OPC4-CoA. OPC4-CoA + FAD <=> trans-2-Enoyl-OPC4-CoA + FADH2 (R07896, EC 1.3.3.6). Catalysed by acyl-CoA oxidase: KDB89_11360.
(2S)-Ethylmalonyl-CoA <=> (2R)-Ethylmalonyl-CoA (R09979, EC 5.1.99.1). Catalysed by methylmalonyl-CoA/ethylmalonyl-CoA epimerase: mce.
2-Oxoglutarate <=> L-Glutamate. L-Glutamate + NADP+ + H2O <=> 2-Oxoglutarate + Ammonia + NADPH + H+ (R00248, EC 1.4.1.13, 1.4.1.4). Catalysed by glutamate dehydrogenase (NADP+): gdhA (KDB89_09025); glutamate synthase (NADPH) large chain: gltB (KDB89_06565); glutamate synthase (NADPH) small chain: KDB89_06570.
D-Erythrose 4-phosphate + Glycerone phosphate <=> Sedoheptulose 1,7-bisphosphate. Sedoheptulose 1,7-bisphosphate <=> Glycerone phosphate + D-Erythrose 4-phosphate (R01829, EC 4.1.2.13). Catalysed by fructose-bisphosphate aldolase, class II: fbaA.
5'-Methylthioadenosine <=> 5-Methylthio-D-ribose. 5'-Methylthioadenosine + H2O <=> Adenine + 5-Methylthio-D-ribose (R01401, EC 3.2.2.9). Catalysed by adenosylhomocysteine nucleosidase: KDB89_01550.
4-Methylthio-2-oxobutanoic acid <=> L-Methionine. 4-Methylthio-2-oxobutanoic acid + L-Glutamate <=> L-Methionine + 2-Oxoglutarate (R07396, EC 2.6.1.57). Catalysed by aromatic-amino-acid transaminase: KDB89_05960.
Dolichyl phosphate D-mannose + [Protein]-L-serine <=> (Man)1 (Ser/Thr)1. Dolichyl phosphate D-mannose + [Protein]-L-serine <=> Dolichyl phosphate + G13027 (R07620, EC 2.4.1.109). Catalysed by dolichyl-phosphate-mannose-protein mannosyltransferase: KDB89_02825.
5-Oxopentanoate <=> Glutarate. 5-Oxopentanoate + NAD+ + H2O <=> Glutarate + NADH + H+ (R02401, EC 1.2.1.20). Catalysed by succinate-semialdehyde dehydrogenase / glutarate-semialdehyde dehydrogenase: KDB89_01735.
(S)-2-Hydroxyglutarate <=> 2-Oxoglutarate. (S)-2-Hydroxyglutarate + Quinone <=> 2-Oxoglutarate + Hydroquinone (R12217, EC 1.1.5.13). Catalysed by (S)-2-hydroxyglutarate dehydrogenase: lhgO (KDB89_06100).
D-Glycerate <=> 2-Phospho-D-glycerate. D-Glycerate + ATP <=> 2-Phospho-D-glycerate + ADP (R08572, EC 2.7.1.165). Catalysed by glycerate 2-kinase: KDB89_04425.
Glycine <=> Ammonia. Glycine + Tetrahydrofolate + NAD+ <=> 5,10-Methylenetetrahydrofolate + Ammonia + CO2 + NADH + H+ (R01221, EC 1.4.1.27). Catalysed by dihydrolipoyl dehydrogenase: lpdA.
Malonyl-[acp] methyl ester <=> 3-Ketoglutaryl-[acp] methyl ester. Malonyl-[acp] methyl ester + Malonyl-[acyl-carrier protein] <=> 3-Ketoglutaryl-[acp] methyl ester + CO2 + Acyl-carrier protein (R10115, EC 2.3.1.179). Catalysed by 3-oxoacyl-[acyl-carrier-protein] synthase II: KDB89_08155.
3-Ketoglutaryl-[acp] methyl ester <=> 3-Hydroxyglutaryl-[acp] methyl ester. 3-Ketoglutaryl-[acp] methyl ester + NADPH + H+ <=> 3-Hydroxyglutaryl-[acp] methyl ester + NADP+ (R10116, EC 1.1.1.100). Catalysed by 3-oxoacyl-[acyl-carrier protein] reductase: fabG, KDB89_11345.
Glutaryl-[acp] methyl ester <=> 3-Ketopimeloyl-[acp] methyl ester. Glutaryl-[acp] methyl ester + Malonyl-[acyl-carrier protein] <=> 3-Ketopimeloyl-[acp] methyl ester + CO2 + Acyl-carrier protein (R10119, EC 2.3.1.179). Catalysed by 3-oxoacyl-[acyl-carrier-protein] synthase II: KDB89_08155.
3-Ketopimeloyl-[acp] methyl ester <=> 3-Hydroxypimeloyl-[acp] methyl ester. 3-Ketopimeloyl-[acp] methyl ester + NADPH + H+ <=> 3-Hydroxypimeloyl-[acp] methyl ester + NADP+ (R10120, EC 1.1.1.100). Catalysed by 3-oxoacyl-[acyl-carrier protein] reductase: fabG, KDB89_11345.
Uridine <=> alpha-D-Ribose 1-phosphate. Uridine + Orthophosphate <=> Uracil + alpha-D-Ribose 1-phosphate (R01876, EC 2.4.2.3). Catalysed by uridine phosphorylase: udp (KDB89_00735).
Riboflavin <=> FMN. ATP + Riboflavin <=> ADP + FMN (R00549, EC 2.7.1.26). Catalysed by riboflavin kinase / FMN adenylyltransferase: KDB89_08895.
FMN <=> FAD. ATP + FMN <=> Diphosphate + FAD (R00161, EC 2.7.7.2). Catalysed by riboflavin kinase / FMN adenylyltransferase: KDB89_08895.
Thiamin monophosphate <=> Thiamin diphosphate. ATP + Thiamin monophosphate <=> ADP + Thiamin diphosphate (R00617, EC 2.7.4.16). Catalysed by thiamine-monophosphate kinase: KDB89_05650.
2-Methoxy-6-all-trans-polyprenyl-1,4-benzoquinol <=> 5-Methoxy-2-methyl-3-(all-trans-polyprenyl)benzene-1,4-diol. S-Adenosyl-L-methionine + 2-Methoxy-6-all-trans-polyprenyl-1,4-benzoquinol <=> S-Adenosyl-L-homocysteine + 5-Methoxy-2-methyl-3-(all-trans-polyprenyl)benzene-1,4-diol (R09737, EC 2.1.1.201). Catalysed by demethylmenaquinone methyltransferase / 2-methoxy-6-polyprenyl-1,4-benzoquinol methylase: KDB89_10755.
UDP-glucose <=> UDP-glucuronate. UDP-glucose + H2O + 2 NAD+ <=> UDP-glucuronate + 2 NADH + 2 H+ (R00286, EC 1.1.1.22). Catalysed by UDPglucose 6-dehydrogenase: KDB89_01035, KDB89_12580.
D-Xylulose <=> D-Xylulose 5-phosphate. ATP + D-Xylulose <=> ADP + D-Xylulose 5-phosphate (R01639, EC 2.7.1.17). Catalysed by xylulokinase: xylB (KDB89_12665).
trans-Cinnamate <=> cis-3-(3-Carboxyethenyl)-3,5-cyclohexadiene-1,2-diol. trans-Cinnamate + Oxygen + NADH + H+ <=> cis-3-(3-Carboxyethenyl)-3,5-cyclohexadiene-1,2-diol + NAD+ (R06783, EC 1.14.12.19). Catalysed by 3-phenylpropionate/trans-cinnamate dioxygenase ferredoxin reductase component: KDB89_14180.
Nicotinate D-ribonucleotide <=> Deamino-NAD+. ATP + Nicotinate D-ribonucleotide <=> Diphosphate + Deamino-NAD+ (R03005, EC 2.7.7.18). Catalysed by nicotinate-nucleotide adenylyltransferase: nadD (KDB89_08815).
Deamino-NAD+ <=> NAD+. ATP + Deamino-NAD+ + L-Glutamine + H2O <=> AMP + Diphosphate + NAD+ + L-Glutamate (R00257, EC 6.3.5.1). Catalysed by NAD+ synthase (glutamine-hydrolysing): KDB89_13005.
(Z)-But-2-ene-1,2,3-tricarboxylate <=> (2S,3R)-3-Hydroxybutane-1,2,3-tricarboxylate. (2S,3R)-3-Hydroxybutane-1,2,3-tricarboxylate <=> (Z)-But-2-ene-1,2,3-tricarboxylate + H2O (R04425, EC 4.2.1.99). Catalysed by aconitate hydratase A / 2-methylisocitrate dehydratase: acnA.
L-Leucine <=> 4-Methyl-2-oxopentanoate. L-Leucine + 2-Oxoglutarate <=> 4-Methyl-2-oxopentanoate + L-Glutamate (R01090, EC 2.6.1.42). Catalysed by branched-chain amino acid aminotransferase: KDB89_13065.
4-Methyl-2-oxopentanoate + Thiamin diphosphate <=> 3-Methyl-1-hydroxybutyl-ThPP + CO2 (R07601, EC 1.2.4.4). Catalysed by 2-oxoisovalerate dehydrogenase E1 component subunit alpha: pdhA (KDB89_01065); 2-oxoisovalerate dehydrogenase E1 component subunit beta: KDB89_01070; 2-oxoisovalerate dehydrogenase E1 component: KDB89_02240.
3-Methyl-1-hydroxybutyl-ThPP + Enzyme N6-(lipoyl)lysine <=> [Dihydrolipoyllysine-residue (2-methylpropanoyl)transferase] S-(3-methylbutanoyl)dihydrolipoyllysine + Thiamin diphosphate (R07602, EC 1.2.4.4). Catalysed by 2-oxoisovalerate dehydrogenase E1 component subunit alpha: pdhA; 2-oxoisovalerate dehydrogenase E1 component subunit beta: KDB89_01070; 2-oxoisovalerate dehydrogenase E1 component: KDB89_02240.
[Dihydrolipoyllysine-residue (2-methylpropanoyl)transferase] S-(3-methylbutanoyl)dihydrolipoyllysine <=> 3-Methylbutanoyl-CoA + Enzyme N6-(dihydrolipoyl)lysine. 3-Methylbutanoyl-CoA + Enzyme N6-(dihydrolipoyl)lysine <=> CoA + [Dihydrolipoyllysine-residue (2-methylpropanoyl)transferase] S-(3-methylbutanoyl)dihydrolipoyllysine (R04097, EC 2.3.1.168). Catalysed by 2-oxoisovalerate dehydrogenase E2 component (dihydrolipoyl transacylase): KDB89_01075.
Isopenicillin N <=> Penicillin N (R04147, EC 5.1.1.17). Catalysed by isopenicillin-N epimerase: KDB89_13755.
(6Z,9Z,12Z,15Z,18Z,21Z)-Tetracosahexaenoyl-CoA => (2E,6Z,9Z,12Z,15Z,18Z,21Z)-Tetracosaheptaenoyl-CoA. (6Z,9Z,12Z,15Z,18Z,21Z)-Tetracosahexaenoyl-CoA + Oxygen <=> (2E,6Z,9Z,12Z,15Z,18Z,21Z)-Tetracosaheptaenoyl-CoA + Hydrogen peroxide (R07934, EC 1.3.3.6). Catalysed by acyl-CoA oxidase: KDB89_11360.
(6Z,9Z,12Z,15Z,18Z)-Tetracosapentaenoyl-CoA => (2E,6Z,9Z,12Z,15Z,18Z)-Tetracosahexaenoyl-CoA. (6Z,9Z,12Z,15Z,18Z)-Tetracosapentaenoyl-CoA + Oxygen <=> (2E,6Z,9Z,12Z,15Z,18Z)-Tetracosahexaenoyl-CoA + Hydrogen peroxide (R07950, EC 1.3.3.6). Catalysed by acyl-CoA oxidase: KDB89_11360.
Anthraniloyl-CoA <=> 2-Methylquinolin-4-ol. Anthraniloyl-CoA + 2 Malonyl-CoA <=> 2-Methylquinolin-4-ol + 3 CO2 + 3 CoA (R12049, EC 2.3.1.-). Catalysed by acyl carrier protein: KDB89_08150.
Indoleglycerol phosphate <=> Indole. Indoleglycerol phosphate <=> Indole + D-Glyceraldehyde 3-phosphate (R02340, EC 4.2.1.20). Catalysed by tryptophan synthase alpha chain: trpA; tryptophan synthase beta chain: trpB.
2-Dehydropantoate <=> (R)-Pantoate. (R)-Pantoate + NADP+ <=> 2-Dehydropantoate + NADPH + H+ (R02472, EC 1.1.1.169). Catalysed by 2-dehydropantoate 2-reductase: KDB89_08260.
Acetate <=> Acetyl-CoA. ATP + Acetate + CoA <=> AMP + Diphosphate + Acetyl-CoA (R00235, EC 6.2.1.1). Catalysed by acetyl-CoA synthetase: KDB89_04120.
5,10-Methylenetetrahydrofolate <=> 5-Methyltetrahydrofolate. 5-Methyltetrahydrofolate + NAD+ <=> 5,10-Methylenetetrahydrofolate + NADH + H+ (R07168, EC 1.5.1.54). Catalysed by methylenetetrahydrofolate reductase (NADH): KDB89_09615.
2-Oxo-3-hydroxy-4-phosphobutanoate <=> O-Phospho-4-hydroxy-L-threonine. O-Phospho-4-hydroxy-L-threonine + 2-Oxoglutarate <=> 2-Oxo-3-hydroxy-4-phosphobutanoate + L-Glutamate (R05085, EC 2.6.1.52). Catalysed by phosphoserine aminotransferase: serC.
Pyridoxine phosphate <=> Pyridoxal phosphate. Pyridoxine phosphate + Oxygen <=> Hydrogen peroxide + Pyridoxal phosphate (R00278, EC 1.4.3.5). Catalysed by pyridoxamine 5'-phosphate oxidase: pdxH (KDB89_02010).
Thiamin monophosphate <=> Thiamine. Thiamin monophosphate + H2O <=> Thiamine + Orthophosphate (R02135, EC 3.1.3.100). Catalysed by ribosome biogenesis GTPase / thiamine phosphate phosphatase: rsgA (KDB89_06205).
L-Threonine <=> 2-Oxobutanoate. L-Threonine <=> 2-Oxobutanoate + Ammonia (R00996, EC 4.3.1.19). Catalysed by threonine dehydratase: ilvA (KDB89_03280).
(Gal)1 (GlcNAc)2 (S)1 <=> (Gal)1 (GlcNAc)1 (S)1. G13074 + H2O <=> G01391 + N-Acetyl-D-glucosamine (R07809, EC 3.2.1.52). Catalysed by hexosaminidase: KDB89_06600.
(Gal)1 (GlcNAc)2 (S)2 <=> (Gal)1 (GlcNAc)1 (S)1. G13073 + H2O <=> G01391 + N-Acetyl-D-glucosamine 6-sulfate (R07810, EC 3.2.1.52). Catalysed by hexosaminidase: KDB89_06600.
S-Adenosyl-L-homocysteine <=> S-Ribosyl-L-homocysteine. S-Adenosyl-L-homocysteine + H2O <=> S-Ribosyl-L-homocysteine + Adenine (R00194, EC 3.2.2.9). Catalysed by adenosylhomocysteine nucleosidase: KDB89_01550.
Ammonia <=> L-Glutamine. ATP + L-Glutamate + Ammonia <=> ADP + Orthophosphate + L-Glutamine (R00253, EC 6.3.1.2). Catalysed by glutamine synthetase: glnA (KDB89_09920), KDB89_09990.
Very-long-chain acyl-CoA <=> Very-long-chain alpha-carboxyacyl-CoA. ATP + Very-long-chain acyl-CoA + HCO3- <=> ADP + Orthophosphate + Very-long-chain alpha-carboxyacyl-CoA (R13256, EC 6.4.1.-). Catalysed by acetyl-CoA/propionyl-CoA/long-chain acyl-CoA carboxylase, biotin carboxylase, biotin carboxyl carrier protein: KDB89_04140; propionyl-CoA/long-chain acyl-CoA carboxylase carboxyl transferase subunit: KDB89_04170.
(2R)-3-Sulfolactate <=> 3-Sulfopyruvate. (2R)-3-Sulfolactate + NAD+ <=> 3-Sulfopyruvate + NADH + H+ (R07136, EC 1.1.1.37). Catalysed by malate dehydrogenase: KDB89_01960, KDB89_03995.
Propanoyl-CoA <=> Propenoyl-CoA. Propanoyl-CoA + Oxygen <=> Propenoyl-CoA + Hydrogen peroxide (R12356, EC 1.3.3.6). Catalysed by acyl-CoA oxidase: KDB89_11360.
3-Oxopropanoate <=> Acetyl-CoA. 3-Oxopropanoate + CoA + NAD+ <=> Acetyl-CoA + CO2 + NADH + H+ (R00705, EC 1.2.1.18, 1.2.1.27). Catalysed by malonate-semialdehyde dehydrogenase (acetylating) / methylmalonate-semialdehyde dehydrogenase: KDB89_14110.
3-Oxopropanoate <=> Acetyl-CoA. 3-Oxopropanoate + CoA + NADP+ <=> Acetyl-CoA + CO2 + NADPH + H+ (R00706, EC 1.2.1.18). Catalysed by malonate-semialdehyde dehydrogenase (acetylating) / methylmalonate-semialdehyde dehydrogenase: KDB89_14110.
O-Phospho-L-homoserine <=> L-Threonine. O-Phospho-L-homoserine + H2O <=> L-Threonine + Orthophosphate (R01466, EC 4.2.3.1). Catalysed by threonine synthase: thrC (KDB89_01710).
L-Ribulose 5-phosphate <=> D-Xylulose 5-phosphate (R05850, EC 5.1.3.4). Catalysed by L-ribulose-5-phosphate 4-epimerase: KDB89_08520.
L-Serine <=> Pyruvate. L-Serine <=> Pyruvate + Ammonia (R00220, EC 4.3.1.17, 4.3.1.19). Catalysed by L-serine dehydratase: KDB89_00805; threonine dehydratase: ilvA.
L-Glutamate + L-Cysteine <=> gamma-L-Glutamyl-L-cysteine. ATP + L-Glutamate + L-Cysteine <=> ADP + Orthophosphate + gamma-L-Glutamyl-L-cysteine (R00894, EC 6.3.2.2). Catalysed by glutamate---cysteine ligase / carboxylate-amine ligase: KDB89_05955.
Decaprenol phosphate + UDP-N-acetyl-D-glucosamine <=> GlcNAc-pyrophosphoryldecaprenol. UDP-N-acetyl-D-glucosamine + Decaprenol phosphate <=> UMP + GlcNAc-pyrophosphoryldecaprenol (R12075, EC 2.7.8.35). Catalysed by UDP-GlcNAc:undecaprenyl-phosphate/decaprenyl-phosphate GlcNAc-1-phosphate transferase: KDB89_06325.
N-Acetylputrescine <=> N4-Acetylaminobutanal. N-Acetylputrescine + H2O + Oxygen <=> N4-Acetylaminobutanal + Ammonia + Hydrogen peroxide (R04025, EC 1.4.3.4). Catalysed by monoamine oxidase: KDB89_11905.
Dihydrolipoylprotein <=> Lipoylprotein. Dihydrolipoylprotein + NAD+ <=> Lipoylprotein + NADH + H+ (R03815, EC 1.8.1.4). Catalysed by dihydrolipoyl dehydrogenase: lpdA.
alpha-D-Galactose <=> alpha-D-Galactose 1-phosphate. ATP + alpha-D-Galactose <=> ADP + alpha-D-Galactose 1-phosphate (R01092, EC 2.7.1.6). Catalysed by galactokinase: galK (KDB89_06260).
1-Acyl-sn-glycerol 3-phosphate <=> Phosphatidate. Phosphatidate + CoA <=> 1-Acyl-sn-glycerol 3-phosphate + Acyl-CoA (R02241, EC 2.3.1.51). Catalysed by 1-acyl-sn-glycerol-3-phosphate acyltransferase: KDB89_00655, KDB89_09690.
(S)-1-Pyrroline-5-carboxylate <=> L-Proline. L-Proline + NAD+ <=> (S)-1-Pyrroline-5-carboxylate + NADH + H+ (R01248, EC 1.5.1.2). Catalysed by pyrroline-5-carboxylate reductase: proC.
Succinate semialdehyde <=> Succinate. Succinate semialdehyde + NAD+ + H2O <=> Succinate + NADH + H+ (R00713, EC 1.2.1.16). Catalysed by succinate-semialdehyde dehydrogenase / glutarate-semialdehyde dehydrogenase: KDB89_01735.
Succinate semialdehyde <=> Succinate. Succinate semialdehyde + NADP+ + H2O <=> Succinate + NADPH + H+ (R00714, EC 1.2.1.16, 1.2.1.79). Catalysed by succinate-semialdehyde dehydrogenase / glutarate-semialdehyde dehydrogenase: KDB89_01735.
Prephenate <=> L-Arogenate. Oxaloacetate + L-Arogenate <=> L-Aspartate + Prephenate (R01731, EC 2.6.1.57). Catalysed by aromatic-amino-acid transaminase: KDB89_05960.
Phosphatidate <=> CDP-diacylglycerol. CTP + Phosphatidate <=> Diphosphate + CDP-diacylglycerol (R01799, EC 2.7.7.41). Catalysed by phosphatidate cytidylyltransferase: KDB89_09055.
Fe-coproporphyrin III <=> Heme. Fe-coproporphyrin III + 2 S-Adenosyl-L-methionine <=> Heme + 2 CO2 + 2 5'-Deoxyadenosine + 2 L-Methionine (R12002, EC 1.3.98.6). Catalysed by AdoMet-dependent heme synthase: KDB89_05905.
L-Arogenate <=> L-Phenylalanine. L-Arogenate <=> L-Phenylalanine + H2O + CO2 (R00691, EC 4.2.1.51). Catalysed by prephenate dehydratase: pheA.
Hexadecanoic acid <=> Palmitoyl-CoA. ATP + Hexadecanoic acid + CoA <=> AMP + Palmitoyl-CoA + Diphosphate (R01280, EC 6.2.1.3). Catalysed by long-chain-fatty-acid---CoA ligase: KDB89_04655, KDB89_13375.
Ubiquinone + NADH + H+ => Ubiquinol + NAD+. Ubiquinone + NADH + H+ + 4 H+ <=> Ubiquinol + NAD+ + 4 H+ (R11945, EC 7.1.1.2). Catalysed by NADH-quinone oxidoreductase subunit A: KDB89_10730; NADH-quinone oxidoreductase subunit B: KDB89_10615, KDB89_10725; NADH-quinone oxidoreductase subunit C: KDB89_10720; NADH-quinone oxidoreductase subunit D: KDB89_10715, KDB89_11785; NADH-quinone oxidoreductase subunit E: nuoE (KDB89_10710); NADH-quinone oxidoreductase subunit F: nuoF (KDB89_10705); NADH-quinone oxidoreductase subunit G: KDB89_10700; NADH-quinone oxidoreductase subunit H: nuoH (KDB89_10695); NADH-quinone oxidoreductase subunit I: KDB89_10605, nuoI (KDB89_10690); NADH-quinone oxidoreductase subunit J: KDB89_10685; NADH-quinone oxidoreductase subunit K: nuoK (KDB89_10680); NADH-quinone oxidoreductase subunit L: nuoL (KDB89_10675); NADH-quinone oxidoreductase subunit M: KDB89_10670; NADH-quinone oxidoreductase subunit N: nuoN (KDB89_10665).
D-Ribose 5-phosphate <=> 5-Phospho-alpha-D-ribose 1-diphosphate. ATP + D-Ribose 5-phosphate <=> AMP + 5-Phospho-alpha-D-ribose 1-diphosphate (R01049, EC 2.7.6.1). Catalysed by ribose-phosphate pyrophosphokinase: KDB89_02955, KDB89_13390.

Name of this pathway: Metabolic pathways - Tessaracoccus palaemonis
KEGG pathway tej01100
